Cardiolipin Biosynthesis CL(8:0/11:0/22:0/a-25:0) (SMP0670777)

Organism: Rattus norvegicus
Category: Metabolite Pathway / Metabolic
Propagated by homology from SMP0228540

Description
Cardiolipin (CL) is an important component of the inner mitochondrial membrane where it constitutes about 20% of the total lipid composition. It is essential for the optimal function of numerous enzymes that are involved in mitochondrial energy metabolism (Wikipedia). Cardiolipin biosynthesis occurs mainly in the mitochondria, but there also exists an alternative synthesis route for CDP-diacylglycerol that takes place in the endoplasmic reticulum. This second route may supplement this pathway. All membrane-localized enzymes are coloured dark green in the image. First, dihydroxyacetone phosphate (or glycerone phosphate) from glycolysis is used by the cytosolic enzyme glycerol-3-phosphate dehydrogenase [NAD(+)] to synthesize sn-glycerol 3-phosphate. Second, the mitochondrial outer membrane enzyme glycerol-3-phosphate acyltransferase esterifies an acyl-group to the sn-1 position of sn-glycerol 3-phosphate to form 1-acyl-sn-glycerol 3-phosphate (lysophosphatidic acid or LPA). Third, the enzyme 1-acyl-sn-glycerol-3-phosphate acyltransferase converts LPA into phosphatidic acid (PA or 1,2-diacyl-sn-glycerol 3-phosphate) by esterifying an acyl-group to the sn-2 position of the glycerol backbone. PA is then transferred to the inner mitochondrial membrane to continue cardiolipin synthesis. Fourth, magnesium-dependent phosphatidate cytidylyltransferase catalyzes the conversion of PA into CDP-diacylglycerol. Fifth, CDP-diacylglycerol--glycerol-3-phosphate 3-phosphatidyltransferase synthesizes phosphatidylglycerophosphate (PGP). Sixth, phosphatidylglycerophosphatase and protein-tyrosine phosphatase dephosphorylates PGP to form phosphatidylglycerol (PG). Last, cardiolipin synthase catalyzes the synthesis of cardiolipin by transferring a phosphatidyl group from a second CDP-diacylglycerol to PG. It requires a divalent metal cation cofactor.

References
PMID 15057822, PMID 22673903, PMID 15489334, PMID 15632090